Pathway: Folate biosynthesis - Chlamydia trachomatis L2b/Canada1
KEGG pathway ctlc00790
Organism: Chlamydia trachomatis L2b/Canada1 (Prokaryotes > Bacteria > Chlamydiota > Chlamydia)
Projected from a reference pathway through KEGG orthologs, so not all of it need apply to this organism.
Class: Metabolism > Metabolism of cofactors and vitamins

Tetrahydrofolate biosynthesis, mediated by ribA and trpF, GTP => THF (module M00840, complete in this genome):
1. GTP => 2,5-Diamino-6-(5-phospho-D-ribosylamino)pyrimidin-4(3H)-one. GTP + 4 H2O <=> Formate + 2,5-Diamino-6-(5-phospho-D-ribosylamino)pyrimidin-4(3H)-one + 2 Orthophosphate (R00425, EC 3.5.4.25). Catalysed by 3,4-dihydroxy 2-butanone 4-phosphate synthase / GTP cyclohydrolase II: L2BCAN1_00773.
2. 2,5-Diamino-6-(5-phospho-D-ribosylamino)pyrimidin-4(3H)-one => Dihydroneopterin phosphate. 2,5-Diamino-6-(5-phospho-D-ribosylamino)pyrimidin-4(3H)-one <=> Dihydroneopterin phosphate + H2O (R11072, EC 4.2.1.160). Catalysed by 2,5-diamino-6-(5-phospho-D-ribosylamino)pyrimidin-4(3H)-one isomerase/dehydratase: L2BCAN1_00338.
3. Dihydroneopterin phosphate => 7,8-Dihydroneopterin. Reaction R04621. No gene is listed for this step.
4. 7,8-Dihydroneopterin => 6-(Hydroxymethyl)-7,8-dihydropterin. 7,8-Dihydroneopterin <=> Glycolaldehyde + 6-(Hydroxymethyl)-7,8-dihydropterin (R03504, EC 4.1.2.25). Catalysed by 7,8-dihydroneopterin aldolase/epimerase/oxygenase: L2BCAN1_00645.
5. 6-(Hydroxymethyl)-7,8-dihydropterin => 6-Hydroxymethyl-7,8-dihydropterin diphosphate. ATP + 6-(Hydroxymethyl)-7,8-dihydropterin <=> AMP + 6-Hydroxymethyl-7,8-dihydropterin diphosphate (R03503, EC 2.7.6.3). Catalysed by 2-amino-4-hydroxy-6-hydroxymethyldihydropteridine diphosphokinase / dihydropteroate synthase: L2BCAN1_00644.
6. From the product of step 4: 6-(Hydroxymethyl)-7,8-dihydropterin => Dihydropteroate. 6-(Hydroxymethyl)-7,8-dihydropterin + 4-Aminobenzoate <=> Dihydropteroate + H2O (R03066, EC 2.5.1.15). Catalysed by 2-amino-4-hydroxy-6-hydroxymethyldihydropteridine diphosphokinase / dihydropteroate synthase: L2BCAN1_00644.
7. From the product of step 5: 6-Hydroxymethyl-7,8-dihydropterin diphosphate => Dihydropteroate. 6-Hydroxymethyl-7,8-dihydropterin diphosphate + 4-Aminobenzoate <=> Diphosphate + Dihydropteroate (R03067, EC 2.5.1.15). Catalysed by 2-amino-4-hydroxy-6-hydroxymethyldihydropteridine diphosphokinase / dihydropteroate synthase: L2BCAN1_00644.
8. Dihydropteroate => Dihydrofolate. ATP + Dihydropteroate + L-Glutamate <=> ADP + Orthophosphate + Dihydrofolate (R02237, EC 6.3.2.12, 6.3.2.17). Catalysed by dihydrofolate synthase / folylpolyglutamate synthase: L2BCAN1_00642.
9. Dihydrofolate <=> Tetrahydrofolate. Tetrahydrofolate + NAD+ <=> Dihydrofolate + NADH + H+ (R00936, EC 1.5.1.3). Catalysed by dihydrofolate reductase: L2BCAN1_00643. Alternatively: Tetrahydrofolate + NADP+ <=> Dihydrofolate + NADPH + H+ (R00939, EC 1.5.1.3). Catalysed by dihydrofolate reductase: L2BCAN1_00643.

Further reactions:
- 7,8-Dihydroneopterin => 7,8-Dihydroxanthopterin. 7,8-Dihydroneopterin + Oxygen <=> 7,8-Dihydroxanthopterin + Formate + Glycolaldehyde (R11037, EC 1.13.11.81). Catalysed by 7,8-dihydroneopterin aldolase/epimerase/oxygenase: L2BCAN1_00645.
- 7,8-Dihydroneopterin <=> 7,8-Dihydromonapterin (R11073, EC 5.1.99.8). Catalysed by 7,8-dihydroneopterin aldolase/epimerase/oxygenase: L2BCAN1_00645.
- Dihydrofolate <=> Folate. Dihydrofolate + NAD+ <=> Folate + NADH + H+ (R02235, EC 1.5.1.3). Catalysed by dihydrofolate reductase: L2BCAN1_00643.
- Folate => Tetrahydrofolate. Tetrahydrofolate + 2 NAD+ <=> Folate + 2 NADH + 2 H+ (R00937, EC 1.5.1.3). Catalysed by dihydrofolate reductase: L2BCAN1_00643.
- Tetrahydrofolate <=> THF-L-glutamate. ATP + Tetrahydrofolate + L-Glutamate <=> ADP + Orthophosphate + THF-L-glutamate (R00942, EC 6.3.2.17). Catalysed by dihydrofolate synthase / folylpolyglutamate synthase: L2BCAN1_00642.
- Folate => Tetrahydrofolate. Tetrahydrofolate + 2 NADP+ <=> Folate + 2 NADPH + 2 H+ (R00940, EC 1.5.1.3). Catalysed by dihydrofolate reductase: L2BCAN1_00643.
- Dihydrofolate <=> Folate. Dihydrofolate + NADP+ <=> Folate + NADPH + H+ (R02236, EC 1.5.1.3). Catalysed by dihydrofolate reductase: L2BCAN1_00643.
- 7,8-Dihydrobiopterin => Tetrahydrobiopterin. Tetrahydrobiopterin + NADP+ <=> 7,8-Dihydrobiopterin + NADPH + H+ (R11765, EC 1.5.1.3). Catalysed by dihydrofolate reductase: L2BCAN1_00643.
- THF-polyglutamate <=> THF-polyglutamate. ATP + THF-polyglutamate(n) + L-Glutamate <=> ADP + Orthophosphate + THF-polyglutamate(n+1) (R04241, EC 6.3.2.17). Catalysed by dihydrofolate synthase / folylpolyglutamate synthase: L2BCAN1_00642.

Modules complete in this genome:
- Tetrahydrofolate biosynthesis, mediated by ribA and trpF, GTP => THF (M00840)
